MetaCyc:1,4-dihydroxy-2-naphthoate biosynthesis II (plants) in Arabidopsis thaliana
Subsystem of Model Exported from COBRA Toolbox (emilpaulitz/PCM), a genome-scale metabolic model of Arabidopsis thaliana. It holds 6 reactions and 5 genes.

1. 4-(2-carboxyphenyl)-4-oxobutanoyl-CoA dehydratase (cyclizing) (R07263), EC 4.1.3.36
   2-Succinylbenzoyl-CoA => H2O, water + 1,4-Dihydroxy-2-naphthoyl-CoA  (chloroplast)
   Genes: GRMZM2G060156_T01.CDS or GRMZM2G060156_T02.CDS
   Rhea 26562, 26563; KEGG R07263; MetaNetX MNXR110946
   Note: Evidence and GPR from Uniprot or BRENDA

2. 1,4-dihydroxy-2-naphthoyl-CoA hydrolase (R07262), EC 3.1.2.28
   H2O, water + 1,4-Dihydroxy-2-naphthoyl-CoA <=> CoA + 4 H+, proton + 1,4-Dihydroxy-2-naphthoate  (chloroplast)
   Genes: unknown gene
   Rhea 26309, 26310; KEGG R07262; MetaNetX MNXR159798

3. chorismate hydroxymutase (R01717), EC 5.4.4.2
   2 H+, proton + Chorismate <=> Isochorismate  (chloroplast)
   Genes: ICS2 or EDS16
   Rhea 18985, 18986; KEGG R01717; MetaNetX MNXR100784

4. 2-succinyl-5-enolpyruvyl-6-hydroxy-3-cyclohexene-1-carboxylate synthase (R08165), EC 2.2.1.9
   alpha-Ketoglutarate, 2-Oxoglutarate + 2 H+, proton + Isochorismate => CO2, carbon dioxide + 2-Succinyl-5-enolpyruvyl-6-hydroxy-3-cyclohexene-1-carboxylate  (chloroplast)
   Genes: At1g68890/At1g68900
   Rhea 25593, 25594; KEGG R08165; MetaNetX MNXR146404
   Note: Imported from aragem model, gpr from Uniprot

5. 2-succinyl-6-hydroxy-2,4-cyclohexadiene-1-carboxylate synthase (R08166), EC 4.2.99.20
   2-Succinyl-5-enolpyruvyl-6-hydroxy-3-cyclohexene-1-carboxylate => Pyruvate + H+, proton + (1R,6R)-6-Hydroxy-2-succinylcyclohexa-2,4-diene-1-carboxylate  (chloroplast)
   Genes: At1g68890/At1g68900
   Rhea 25597, 25598; KEGG R08166; MetaNetX MNXR150168
   Note: Imported from aragem model, gpr from Uniprot

6. (1R,6R)-6-hydroxy-2-succinylcyclohexa-2,4-diene-1-carboxylate hydrolyase (2-succinylbenzoate-forming) (R04031), EC 4.2.1.113
   (1R,6R)-6-Hydroxy-2-succinylcyclohexa-2,4-diene-1-carboxylate => H2O, water + 2-Succinylbenzoate  (chloroplast)
   Genes: At1g68890/At1g68900
   Rhea 10196, 10197; KEGG R04031; MetaNetX MNXR148517
   Note: Imported from aragem model, gpr from Uniprot